# Oxidative phosphorylation - Mycobacterium tuberculosis Haarlem/NITR202
KEGG pathway mtuh00190
Organism: Mycobacterium tuberculosis Haarlem/NITR202 (Prokaryotes > Bacteria > Actinomycetota > Mycobacterium)
Derived from the reference map by orthology, which does not show that the pathway is active here.
Class: Metabolism > Energy metabolism

Reactions:
- Succinate + Quinone => Fumarate + Hydroquinone. Quinone + Succinate <=> Hydroquinone + Fumarate (R02164, EC 1.3.5.1). Catalysed by succinate dehydrogenase flavoprotein subunit: sdhA (I917_01785); succinate dehydrogenase iron-sulfur subunit: I917_01780; succinate dehydrogenase cytochrome b subunit: I917_23320; succinate dehydrogenase membrane anchor subunit: I917_23325; succinate dehydrogenase iron-sulfur subunit: I917_11010; succinate dehydrogenase subunit C: I917_11015; succinate dehydrogenase subunit D: I917_11020.
- Ubiquinone + NADH + H+ => Ubiquinol + NAD+. Ubiquinone + NADH + H+ + 4 H+ <=> Ubiquinol + NAD+ + 4 H+ (R11945, EC 7.1.1.2). Catalysed by NADH-quinone oxidoreductase subunit A: I917_22090; NADH-quinone oxidoreductase subunit B: I917_22095; NADH-quinone oxidoreductase subunit C: I917_22100; NADH-quinone oxidoreductase subunit D: I917_22105; NADH-quinone oxidoreductase subunit E: I917_22110; NADH-quinone oxidoreductase subunit I: I917_22150; NADH-quinone oxidoreductase subunit J: I917_22155; NADH-quinone oxidoreductase subunit K: I917_22160; NADH-quinone oxidoreductase subunit M: I917_22180; NADH-quinone oxidoreductase subunit N: I917_22185.

Other genes on the map:
- I917_02795: membrane NADH dehydrogenase [K03885; EC 1.6.5.9]
- I917_13160: NADH dehydrogenase [K03885; EC 1.6.5.9]
- I917_15415: Rieske iron-sulfur protein qcrA [K03890; EC 7.1.1.8]
- I917_15420: ubiquinol-cytochrome C reductase qcrB cytochrome B subunit [K03891; EC 7.1.1.8]
- I917_15410: Putative ubiquinol-cytochrome C reductase QcrC (cytochrome C subunit) [K03889; EC 7.1.1.8]
- I917_10315: protoheme IX farnesyltransferase [K02257; EC 2.5.1.141]
- I917_15440: integral membrane protein [K27109; EC 7.1.1.9]
- I917_15400: cytochrome c oxidase subunit III [K02276; EC 7.1.1.9]
- I917_21360: cytochrome C oxidase polypeptide I ctaD [K02274; EC 7.1.1.9]
- I917_15445: cytochrome c oxidase subunit II [K02275; EC 7.1.1.9]
- I917_10355: Putative unidentified antibiotic-transport integral membrane ABC transporter [K02259; EC 1.17.99.9]
- I917_11455: cytochrome d ubiquinol oxidase, subunit I [K00425; EC 7.1.1.7]
- I917_11450: cytochrome d ubiquinol oxidase subunit II [K00426; EC 7.1.1.7]
- I917_09315: F0F1 ATP synthase subunit gamma [K02115]
- I917_09300: F0F1 ATP synthase subunit delta [K02109, K02113]
- atpC (I917_09330): F0F1 ATP synthase subunit epsilon [K02114]
- I917_09285: F0F1 ATP synthase subunit A [K02108]
- I917_09295: F0F1 ATP synthase subunit B [K02109]
- I917_09290: F0F1 ATP synthase subunit C [K02110]
- I917_25420: inorganic pyrophosphatase [K01507; EC 3.6.1.1]
- I917_22675: transcriptional regulatory protein PvdS [K22468; EC 2.7.4.34]

Modules complete in this genome:
- Succinate dehydrogenase, prokaryotes (M00149)
- Cytochrome bc1 complex respiratory unit (M00151)
- Cytochrome c oxidase, prokaryotes (M00155)
